# Cardiolipin Biosynthesis CL(8:0/16:0/17:0/19:0) (PW319783)

Organism: Mus musculus
Category: Metabolic
Propagated by homology from PW236142

## Summary
Cardiolipin (CL) is an important component of the inner mitochondrial membrane where it constitutes about 20% of the total lipid composition. It is essential for the optimal function of numerous enzymes that are involved in mitochondrial energy metabolism (Wikipedia). Cardiolipin biosynthesis occurs mainly in the mitochondria, but there also exists an alternative synthesis route for CDP-diacylglycerol that takes place in the endoplasmic reticulum. This second route may supplement this pathway. All membrane-localized enzymes are coloured dark green in the image. First, dihydroxyacetone phosphate (or glycerone phosphate) from glycolysis is used by the cytosolic enzyme glycerol-3-phosphate dehydrogenase [NAD(+)] to synthesize sn-glycerol 3-phosphate. Second, the mitochondrial outer membrane enzyme glycerol-3-phosphate acyltransferase esterifies an acyl-group to the sn-1 position of sn-glycerol 3-phosphate to form 1-acyl-sn-glycerol 3-phosphate (lysophosphatidic acid or LPA). Third, the enzyme 1-acyl-sn-glycerol-3-phosphate acyltransferase converts LPA into phosphatidic acid (PA or 1,2-diacyl-sn-glycerol 3-phosphate) by esterifying an acyl-group to the sn-2 position of the glycerol backbone. PA is then transferred to the inner mitochondrial membrane to continue cardiolipin synthesis. Fourth, magnesium-dependent phosphatidate cytidylyltransferase catalyzes the conversion of PA into CDP-diacylglycerol. Fifth, CDP-diacylglycerol--glycerol-3-phosphate 3-phosphatidyltransferase synthesizes phosphatidylglycerophosphate (PGP). Sixth, phosphatidylglycerophosphatase and protein-tyrosine phosphatase dephosphorylates PGP to form phosphatidylglycerol (PG). Last, cardiolipin synthase catalyzes the synthesis of cardiolipin by transferring a phosphatidyl group from a second CDP-diacylglycerol to PG. It requires a divalent metal cation cofactor.

## Reactions among these elements
1. Dihydroxyacetone phosphate + NADH => Glycerol 3-phosphate + NAD; catalysed by Glycerol-3-phosphate dehydrogenase [NAD(+)], cytoplasmic (Gpd1)
2. Octanoyl-CoA + Glycerol 3-phosphate => Coenzyme A + LysoPA(8:0/0:0); catalysed by Glycerol-3-phosphate acyltransferase (Gpam)

## Proteins
Glycerol-3-phosphate dehydrogenase [NAD(+)], cytoplasmic (Gpd1, P13707); Glycerol-3-phosphate dehydrogenase [NAD(+)], cytoplasmic (Gpd1, Q5DTS5); 1-Acyl-sn-glycerol-3-phosphate acyltransferase epsilon (Agpat5, Q9D1E8); 1-acyl-sn-glycerol-3-phosphate acyltransferase epsilon (Agpat5, Q8CGN6); Phosphatidate cytidylyltransferase 2 (Cds2, Q99L43); Phosphatidate cytidylyltransferase 2 (Cds2, Q6NSU1); CDP-diacylglycerol--glycerol-3-phosphate 3-phosphatidyltransferase, mitochondrial (Pgs1, Q8BHF7); CDP-diacylglycerol--glycerol-3-phosphate 3-phosphatidyltransferase, mitochondrial (Pgs1, Q8R4R7); Phosphatidylglycerophosphatase and protein-tyrosine phosphatase 1 (Ptpmt1, Q66GT5); Phosphatidylglycerophosphatase and protein-tyrosine phosphatase 1 (Ptpmt1, Q9D622); Glycerol-3-phosphate acyltransferase; Cardiolipin synthase

## Genes in the diagram
Gpam, Crls1

## Metabolites
Coenzyme A; Cytidine monophosphate; Cytidine triphosphate; Dihydroxyacetone phosphate; Glycerol 3-phosphate; Hydrogen Ion; LysoPA(8:0/0:0); NAD; NADH; Octanoyl-CoA; PA(8:0/16:0); PG(16:0/16:0); Phosphate; Pyrophosphate; Water